One subsystem of Lactobacillus fermentum 28-3-CHN (Tjmoutinho/Lactobacillus), a genome-scale metabolic model of Limosilactobacillus fermentum: 3 reactions and 8 genes.
The model file names no subsystems; reactions are grouped by the subsystem or pathway that their identifiers have in BiGG, VMH, KEGG or MetaCyc, so a group may be only a fragment of its pathway.

- NAD + (S)-3-Hydroxybutyryl-CoA <=> NADH + H+ + Acetoacetyl-CoA in the cytosol. (S)-3-Hydroxybutanoyl-CoA:NAD+ oxidoreductase (EC 1.1.1.211, 1.1.1.35), encoded by 575599_._3_._peg_._113 or 575599_._3_._peg_._113.
- 2 Acetyl-CoA <=> CoA + Acetoacetyl-CoA in the cytosol. Acetyl-CoA:acetyl-CoA C-acetyltransferase (EC 2.3.1.9), encoded by 575599_._3_._peg_._122 or 575599_._3_._peg_._122.
- NAD + 1-Alcohol <=> NADH + H+ + RCHO in the cytosol. primary_alcohol:NAD+ oxidoreductase (EC 1.1.1.1, 1.1.1.71), encoded by 575599_._3_._peg_._1244 or 575599_._3_._peg_._1711 or 575599_._3_._peg_._295 or 575599_._3_._peg_._296 or 575599_._3_._peg_._738 or 575599_._3_._peg_._785.

Genes: 575599_._3_._peg_._113, 575599_._3_._peg_._122, 575599_._3_._peg_._1244, 575599_._3_._peg_._1711, 575599_._3_._peg_._295, 575599_._3_._peg_._296, 575599_._3_._peg_._738, 575599_._3_._peg_._785

Subsystem: Fatty Acid Degradation